mbry_add_from_modelseed_5 (xinlia/BuildGEM), a genome-scale metabolic model of Methylocystis bryophila: subsystems with one or two reactions
The model file names no subsystems; reactions are grouped by the subsystem or pathway that their identifiers have in BiGG, VMH, KEGG or MetaCyc, so a group may be only a fragment of its pathway.

heterolactic fermentation
- NAD + 6-Phospho-D-gluconate => NADH + CO2 + D-Ribulose5-phosphate in the cytosol. rxn11040 (EC 1.1.1.343, 1.1.1.44), no gene assigned.

Pentose and glucuronate interconversions
- UTP + Glucose-1-phosphate => UDP-glucose + PPi in the cytosol. UTP:alpha-D-glucose-1-phosphate uridylyltransferase (EC 2.7.7.9), no gene assigned.
- H2O + 2 NAD + UDP-glucose <=> UDPglucuronate + 2 NADH + 3 H+ in the cytosol. UDP-glucose:NAD+ 6-oxidoreductase (EC 1.1.1.22), no gene assigned.

Ascorbate and aldarate metabolism
- Glucurone + 2 H2O + NAD <=> D-Glucarate + NADH + 3 H+ in the cytosol. D-Glucuronolactone:NAD+ oxidoreductase (EC 1.2.1.3), no gene assigned.

fatty acid elongation -- saturated
- (R)-3-Hydroxyacyl-[acyl-carrier protein] + NADP <=> 3-Oxoacyl-[acyl-carrier protein] + NADPH + H+ in the cytosol. (3R)-3-Hydroxyacyl-[acyl-carrier-protein]:NADP+ oxidoreductase (EC 1.1.1.100), no gene assigned.
- (R)-3-Hydroxyacyl-[acyl-carrier protein] <=> H2O + trans-2,3-Dehydroacyl-[acyl-carrier protein] in the cytosol. 3-Hydroxyacyl-[acyl-carrier protein] dehydratase (EC 4.2.1.-), no gene assigned.

S-methyl-5-thio-alpha-D-ribose 1-phosphate degradation II
- MTTL + O-Acetyl-L-homoserine => Acetate + L-Methionine + H+ in the cytosol. O-acetyl-L-homoserine:methanethiol 3-amino-3-carboxypropyltransferase (EC 2.5.1.49, 4.2.99.10), no gene assigned.

Fluorobenzoate degradation
- 4-Fluoromuconolactone + H2O => F- + 2 H+ + Maleylacetate in the cytosol. 4-fluoromuconolactone lactonohydrolase (EC 3.1.1.45), no gene assigned.
- 5-Fluoromuconolactone + H2O => 2 H+ + F- + Maleylacetate in the cytosol. 5-fluoromuconolactone lactonohydrolase (EC 3.1.1.45), no gene assigned.

Taurine and hypotaurine metabolism
- Phosphate + Acetyl-CoA <=> CoA + Acetylphosphate in the cytosol. acetyl-CoA:phosphate acetyltransferase (EC 2.3.1.8), no gene assigned.
- ATP + Acetate <=> ADP + Acetylphosphate in the cytosol. ATP:acetate phosphotransferase (EC 2.7.2.1, 2.7.2.15), no gene assigned.

D-Alanine metabolism
- L-Alanine <=> D-Alanine in the cytosol. alanine racemase (EC 5.1.1.1), no gene assigned.
- 2 D-Alanine + ATP => ADP + Phosphate + H+ + Ala-Ala in the cytosol. D-AlanineD-Alanine ligase (ADP-forming) (EC 6.3.2.4), no gene assigned.

Naphthalene degradation
- 1-Naphthalenemethanol + NAD => 1-Naphthaldehyde + NADH + H+ in the cytosol. 1-hydroxymethylnaphthalene:NAD+ oxidoreductase (EC 1.1.1.1), no gene assigned.
- (2-Naphthyl)methanol + NAD => 2-Naphthaldehyde + NADH + H+ in the cytosol. (2-naphthyl)methanol:NAD+ oxidoreductase (EC 1.1.1.1), no gene assigned.

Carbon fixation pathways in prokaryotes
- NADPH + H+ + Acrylyl-CoA => NADP + Propionyl-CoA in the cytosol. propanoyl-CoA:NADP+ 2-oxidoreductase (EC 1.3.1.-, 1.3.1.84), no gene assigned.

Styrene degradation
- Acetate + Lactoyl-CoA => Acetyl-CoA + L-Lactate in the cytosol. rxn03798 (EC 2.8.3.1), no gene assigned.
- Acrylate + NH3 => Acrylamide + H2O in the cytosol. AMID5 (EC 3.5.1.4), no gene assigned.

C5-Branched dibasic acid metabolism
- Itaconate + ATP + CoA <=> Itaconyl-CoA + ADP + Phosphate in the cytosol. Itaconate:CoA ligase (ADP-forming) (EC 6.2.1.5), no gene assigned.

Butirosin and neomycin biosynthesis
- FMNH2 + NADP => NADPH + FMN + H+ in the cytosol. FMNH2:NADP+ oxidoreductase (EC 1.5.1.-, 1.5.1.29, 1.5.1.38), no gene assigned.

superpathway of branched chain amino acid biosynthesis
- NADP + (2R)-2,3-dihydroxy-3-methylbutanoate => NADPH + H+ + (2S)-2-hydroxy-2-methyl-3-oxobutanoate in the cytosol. (R)-2,3-Dihydroxy-3-methylbutanoate:NADP+ oxidoreductase (isomerizing) (EC 1.1.1.86), no gene assigned.

Caprolactam degradation
- N-Cyclohexylformamide + H+ => Cyclohexyl isocyanide + H2O in the cytosol. N-cyclohexylformamide hydro-lyase (EC 4.2.1.103), no gene assigned.
- 2-Oxepanone + H2O => 6-Hydroxyhexanoate + H+ in the cytosol. epsilon-Caprolactone lactonohydrolase (EC 3.1.1.-, 3.1.1.17), no gene assigned.

Phenylpropanoid biosynthesis
- beta-D-Glucosyl-2-coumarinate + H2O => 2-Coumarinate + D-Glucose in the cytosol. beta-D-Glucosyl-2-coumarinate glucohydrolase (EC 3.2.1.21), no gene assigned.

ATP biosynthesis
- ADP [cytosol] + Phosphate [cytosol] + 4 H+ [extracellular space] <=> H2O [cytosol] + ATP [cytosol] + 3 H+ [cytosol]. F(1)-ATPase (EC 3.6.3.14, 7.1.2.2), no gene assigned.